Pathway: Pyrimidine metabolism - Alteromonas mediterranea 615
KEGG pathway amh00240
Organism: Alteromonas mediterranea 615 (Prokaryotes > Bacteria > other Gammaproteobacteria > Alteromonas)
The steps and any description are KEGG's general ones. This genome's genes are matched to them by orthology.
Class: Metabolism > Nucleotide metabolism

[Pyrimidine ribonucleotide biosynthesis, UMP => UDP/UTP,CDP/CTP (module M00052, complete in this genome)]
(1) UMP <=> UDP. ATP + UMP <=> ADP + UDP (R00158, EC 2.7.4.22). Catalysed by uridylate kinase: pyrH (I633_05120).
(2) UDP <=> UTP. ATP + UDP <=> ADP + UTP (R00156, EC 2.7.4.6). Catalysed by nucleoside-diphosphate kinase: I633_14240.
(3) UTP => CTP. ATP + UTP + Ammonia <=> ADP + Orthophosphate + CTP (R00571, EC 6.3.4.2). Catalysed by CTP synthase: pyrG (I633_04685). Alternatively: ATP + UTP + L-Glutamine + H2O <=> ADP + Orthophosphate + CTP + L-Glutamate (R00573, EC 6.3.4.2). Catalysed by CTP synthase: pyrG.
(4) CTP <=> CDP. ATP + CDP <=> ADP + CTP (R00570, EC 2.7.4.6). Catalysed by nucleoside-diphosphate kinase: I633_14240.

[De novo pyrimidine biosynthesis, glutamine (+ PRPP) => UMP (module M00051, partly present)]
(1) L-Glutamine => Carbamoyl phosphate. 2 ATP + L-Glutamine + HCO3- + H2O <=> 2 ADP + Orthophosphate + L-Glutamate + Carbamoyl phosphate (R00575, EC 6.3.5.5). Catalysed by carbamoyl-phosphate synthase small subunit: I633_07560.
(2) Carbamoyl phosphate => N-Carbamoyl-L-aspartate. Carbamoyl phosphate + L-Aspartate <=> Orthophosphate + N-Carbamoyl-L-aspartate (R01397, EC 2.1.3.2). Catalysed by aspartate carbamoyltransferase catalytic subunit: I633_02155.
(3) N-Carbamoyl-L-aspartate <=> (S)-Dihydroorotate. (S)-Dihydroorotate + H2O <=> N-Carbamoyl-L-aspartate (R01993, EC 3.5.2.3). Catalysed by dihydroorotase: I633_19180.
(4) (S)-Dihydroorotate <=> Orotate. (S)-Dihydroorotate + Quinone <=> Orotate + Hydroquinone (R01868, EC 1.3.5.2). Catalysed by dihydroorotate dehydrogenase: I633_10840.
(5) Orotate + 5-Phospho-alpha-D-ribose 1-diphosphate <=> Orotidine 5'-phosphate. Orotidine 5'-phosphate + Diphosphate <=> Orotate + 5-Phospho-alpha-D-ribose 1-diphosphate (R01870, EC 2.4.2.10). Catalysed by orotate phosphoribosyltransferase: pyrE (I633_21170).
(6) Orotidine 5'-phosphate => UMP. Orotidine 5'-phosphate <=> UMP + CO2 (R00965, EC 4.1.1.23). Catalysed by orotidine-5'-phosphate decarboxylase: I633_11410.

[Pyrimidine deoxyribonucleotide biosynthesis, UDP => dTTP (module M00938, partly present)]
(1) UDP => dUDP. dUDP + Thioredoxin disulfide + H2O <=> Thioredoxin + UDP (R02018, EC 1.17.4.1). Catalysed by ribonucleoside-diphosphate reductase beta chain: nrdB (I633_11475).
(2) dUDP <=> dUTP. ATP + dUDP <=> ADP + dUTP (R02331, EC 2.7.4.6). Catalysed by nucleoside-diphosphate kinase: I633_14240.
(3) dUTP => dUMP. Reaction R02100. No gene is listed for this step.
(4) dUMP => dTMP. dUMP + 5,10-Methylenetetrahydrofolate <=> Dihydrofolate + dTMP (R02101, EC 2.1.1.45). Catalysed by thymidylate synthase: I633_03105.
(5) dTMP => dTDP. ATP + dTMP <=> ADP + dTDP (R02094, EC 2.7.4.9). Catalysed by dTMP kinase: tmk (I633_09015).
(6) dTDP <=> dTTP. ATP + dTDP <=> ADP + dTTP (R02093, EC 2.7.4.6). Catalysed by nucleoside-diphosphate kinase: I633_14240.

[Deoxyribonucleotide biosynthesis, ADP/GDP/CDP/UDP => dATP/dGTP/dCTP/dUTP (module M00053, partly present)]
(1) ADP => dADP. dADP + Thioredoxin disulfide + H2O <=> Thioredoxin + ADP (R02017, EC 1.17.4.1). Catalysed by ribonucleoside-diphosphate reductase beta chain: nrdB.
(2) dADP => dATP. ATP + dADP <=> ADP + dATP (R01137, EC 2.7.4.6). Catalysed by nucleoside-diphosphate kinase: I633_14240.
(3) New starting compound: GDP => dGDP. dGDP + Thioredoxin disulfide + H2O <=> GDP + Thioredoxin (R02019, EC 1.17.4.1). Catalysed by ribonucleoside-diphosphate reductase beta chain: nrdB.
(4) dGDP => dGTP. ATP + dGDP <=> ADP + dGTP (R01857, EC 2.7.4.6). Catalysed by nucleoside-diphosphate kinase: I633_14240.
(5) New starting compound: CDP => dCDP. dCDP + Thioredoxin disulfide + H2O <=> Thioredoxin + CDP (R02024, EC 1.17.4.1). Catalysed by ribonucleoside-diphosphate reductase beta chain: nrdB.
(6) dCDP <=> dCTP. ATP + dCDP <=> ADP + dCTP (R02326, EC 2.7.4.6). Catalysed by nucleoside-diphosphate kinase: I633_14240.
(7) New starting compound: UDP => dUDP. Reaction R02018 (nrdB), as in step 1 of module M00938.
(8) dUDP <=> dUTP. Reaction R02331 (I633_14240), as in step 2 of module M00938.

[Pyrimidine degradation, uracil => 3-hydroxypropanoate (module M00939, partly present)]
(1) Uracil => (Z)-3-Ureidoacrylate peracid. Uracil + Reduced FMN + Oxygen <=> (Z)-3-Ureidoacrylate peracid + FMN (R09936, EC 1.14.99.46). Catalysed by pyrimidine oxygenase: I633_17760; flavin reductase: I633_17730.
(2) (Z)-3-Ureidoacrylate peracid => (Z)-3-Peroxyaminoacrylate. Reaction R09947. No gene is listed for this step.
(3) (Z)-3-Peroxyaminoacrylate <=> Aminoacrylate (R09982). Catalysed by aminoacrylate peracid reductase: I633_17745.
(4) Aminoacrylate => 3-Oxopropanoate. Aminoacrylate + H2O <=> 3-Oxopropanoate + Ammonia (R09983, EC 3.5.1.-). Catalysed by aminoacrylate hydrolase: I633_17740.
(5) 3-Oxopropanoate => 3-Hydroxypropanoate. 3-Hydroxypropanoate + NADP+ <=> 3-Oxopropanoate + NADPH + H+ (R09289, EC 1.1.1.-). Catalysed by 3-hydroxypropanoate dehydrogenase: I633_17735.

[Further reactions]
  Uracil => UMP. UMP + Diphosphate <=> Uracil + 5-Phospho-alpha-D-ribose 1-diphosphate (R00966, EC 2.4.2.9). Catalysed by uracil phosphoribosyltransferase: I633_14795.
  Uridine => UMP. ATP + Uridine <=> ADP + UMP (R00964, EC 2.7.1.48). Catalysed by uridine kinase: I633_17930.
  UMP => Uracil. UMP + H2O <=> Uracil + D-Ribose 5-phosphate (R12955, EC 3.2.2.10). Catalysed by pyrimidine/purine-5'-nucleotide nucleosidase: I633_04875.
  Uridine => UMP. UTP + Uridine <=> UDP + UMP (R00967). Catalysed by uridine kinase: I633_17930.
  Uridine => UMP. GTP + Uridine <=> GDP + UMP (R00968, EC 2.7.1.48). Catalysed by uridine kinase: I633_17930.
  Uridine => UMP. ITP + Uridine <=> IDP + UMP (R00970). Catalysed by uridine kinase: I633_17930.
  Uridine => UMP. dGTP + Uridine <=> dGDP + UMP (R01880). Catalysed by uridine kinase: I633_17930.
  Uridine => UMP. dTTP + Uridine <=> dTDP + UMP (R02097). Catalysed by uridine kinase: I633_17930.
  Uridine => UMP. dCTP + Uridine <=> dCDP + UMP (R02327). Catalysed by uridine kinase: I633_17930.
  Uridine => UMP. dUTP + Uridine <=> dUDP + UMP (R02332). Catalysed by uridine kinase: I633_17930.
  dUMP => dUDP. ATP + dUMP <=> ADP + dUDP (R02098, EC 2.7.4.9). Catalysed by dTMP kinase: tmk.
  dUMP => Deoxyuridine. dUMP + H2O <=> Deoxyuridine + Orthophosphate (R02102, EC 3.1.3.89). Catalysed by 5'-deoxynucleotidase: I633_12465, I633_12015, I633_12095.
  Deoxyuridine => dUMP. ATP + Deoxyuridine <=> ADP + dUMP (R02099, EC 2.7.1.21). Catalysed by thymidine kinase: I633_14780.
  dTMP => Thymidine. dTMP + H2O <=> Thymidine + Orthophosphate (R01569, EC 3.1.3.89). Catalysed by 5'-deoxynucleotidase: I633_12465, I633_12015, I633_12095.
  Thymidine => dTMP. ATP + Thymidine <=> ADP + dTMP (R01567, EC 2.7.1.21). Catalysed by thymidine kinase: I633_14780.
  dTMP => Thymine. dTMP + H2O <=> Thymine + 2-Deoxy-D-ribose 1-phosphate (R12956, EC 3.2.2.10). Catalysed by pyrimidine/purine-5'-nucleotide nucleosidase: I633_04875.
  dTTP => dTMP. dTTP + H2O <=> dTMP + Diphosphate (R11323, EC 3.6.1.-). Catalysed by nucleoside triphosphate pyrophosphatase: I633_01520.
  UTP => UMP. UTP + H2O <=> UMP + Diphosphate (R00662, EC 3.6.1.-). Catalysed by nucleoside triphosphate pyrophosphatase: I633_01520; UTP pyrophosphatase: I633_07000.
  UTP => dUTP. UTP + Formate <=> dUTP + CO2 + H2O (R11635, EC 1.1.98.6). Catalysed by ribonucleoside-triphosphate reductase (formate): I633_20060.
  CTP => CMP. CTP + H2O <=> CMP + Diphosphate (R00515, EC 3.6.1.-). Catalysed by nucleoside triphosphate pyrophosphatase: I633_01520.
  CMP => Cytosine. CMP + H2O <=> Cytosine + D-Ribose 5-phosphate (R00510, EC 3.2.2.10). Catalysed by pyrimidine/purine-5'-nucleotide nucleosidase: I633_04875.
  Cytidine => CMP. ATP + Cytidine <=> ADP + CMP (R00513, EC 2.7.1.48). Catalysed by uridine kinase: I633_17930.
  Cytidine => CMP. UTP + Cytidine <=> UDP + CMP (R00516). Catalysed by uridine kinase: I633_17930.
  CMP <=> CDP. ATP + CMP <=> ADP + CDP (R00512, EC 2.7.4.25). Catalysed by CMP/dCMP kinase: I633_11440.
  dCMP => Deoxycytidine. dCMP + H2O <=> Deoxycytidine + Orthophosphate (R01664, EC 3.1.3.89). Catalysed by 5'-deoxynucleotidase: I633_12465, I633_12015, I633_12095.
  dCMP <=> dCDP. ATP + dCMP <=> ADP + dCDP (R01665, EC 2.7.4.25). Catalysed by CMP/dCMP kinase: I633_11440.
  2'-Deoxy-5-hydroxymethylcytidine-5'-diphosphate => 2'-Deoxy-5-hydroxymethylcytidine-5'-triphosphate. 2'-Deoxy-5-hydroxymethylcytidine-5'-diphosphate + ATP <=> 2'-Deoxy-5-hydroxymethylcytidine-5'-triphosphate + ADP (R00139, EC 2.7.4.6). Catalysed by nucleoside-diphosphate kinase: I633_14240.
  Deoxycytidine => Deoxyuridine. Deoxycytidine + H2O <=> Deoxyuridine + Ammonia (R02485, EC 3.5.4.5). Catalysed by cytidine deaminase: I633_10110.
  dCTP => dUTP. dCTP + H2O <=> dUTP + Ammonia (R02325, EC 3.5.4.13). Catalysed by dCTP deaminase: dcd (I633_12870).
  Cytidine => CMP. GTP + Cytidine <=> GDP + CMP (R00517, EC 2.7.1.48). Catalysed by uridine kinase: I633_17930.
  Cytidine => CMP. dATP + Cytidine <=> dADP + CMP (R01548). Catalysed by uridine kinase: I633_17930.
  Cytidine => Uridine. Cytidine + H2O <=> Uridine + Ammonia (R01878, EC 3.5.4.5). Catalysed by cytidine deaminase: I633_10110.
  Cytidine => CMP. dGTP + Cytidine <=> dGDP + CMP (R02091). Catalysed by uridine kinase: I633_17930.
  Cytidine => CMP. dCTP + Cytidine <=> dCDP + CMP (R02371). Catalysed by uridine kinase: I633_17930.
  Cytidine => CMP. dUTP + Cytidine <=> dUDP + CMP (R02372). Catalysed by uridine kinase: I633_17930.
  CTP => dCTP. CTP + Formate <=> dCTP + CO2 + H2O (R11636, EC 1.1.98.6). Catalysed by ribonucleoside-triphosphate reductase (formate): I633_20060.

[Modules complete in this genome]
  Pyrimidine ribonucleotide biosynthesis, UMP => UDP/UTP,CDP/CTP (M00052)
